# Galactose metabolism - Sulfolobus acidocaldarius N8
KEGG pathway sacn00052
Organism: Sulfolobus acidocaldarius N8 (Prokaryotes > Archaea > Thermoproteota > Sulfolobus)
Projected from a reference pathway through KEGG orthologs, so not all of it need apply to this organism.
Only part of this genome's gene assignments is listed here.
Class: Metabolism > Carbohydrate metabolism

## Galactose degradation, Leloir pathway, galactose => alpha-D-glucose-1P (module M00632, partly present)
1) D-Galactose <=> alpha-D-Galactose (R10619, EC 5.1.3.3). Catalysed by aldose 1-epimerase: SacN8_10640.
2) alpha-D-Galactose => alpha-D-Galactose 1-phosphate. Reaction R01092.
3) alpha-D-Galactose 1-phosphate + UDP-glucose <=> UDP-alpha-D-galactose + D-Glucose 1-phosphate. Reaction R00955.
4) UDP-alpha-D-galactose <=> UDP-glucose. UDP-glucose <=> UDP-alpha-D-galactose (R00291, EC 5.1.3.2). Catalysed by UDP-glucose 4-epimerase: SacN8_03700.

## Further reactions
- D-Galactonate => 2-Dehydro-3-deoxy-D-galactonate. D-Galactonate <=> 2-Dehydro-3-deoxy-D-galactonate + H2O (R03033, EC 4.2.1.140). Catalysed by gluconate/galactonate dehydratase: SacN8_04295.
- 2-Dehydro-3-deoxy-D-galactonate => 2-Dehydro-3-deoxy-6-phospho-D-galactonate. ATP + 2-Dehydro-3-deoxy-D-galactonate <=> ADP + 2-Dehydro-3-deoxy-6-phospho-D-galactonate (R03387, EC 2.7.1.178). Catalysed by 2-dehydro-3-deoxyglucono/galactono-kinase: SacN8_01095.
- 2-Dehydro-3-deoxy-6-phospho-D-galactonate => D-Glyceraldehyde 3-phosphate. 2-Dehydro-3-deoxy-6-phospho-D-galactonate <=> Pyruvate + D-Glyceraldehyde 3-phosphate (R01064, EC 4.1.2.55). Catalysed by 2-dehydro-3-deoxy-phosphogluconate/2-dehydro-3-deoxy-6-phosphogalactonate aldolase: SacN8_01090.
- D-Galactose => D-Galactono-1,5-lactone. D-Galactose + NADP+ <=> D-Galactono-1,5-lactone + NADPH + H+ (R01096, EC 1.1.1.359). Catalysed by aldose 1-dehydrogenase [NAD(P)+]: SacN8_05250.
- D-Galactose => D-Galactono-1,5-lactone. D-Galactose + NAD+ <=> D-Galactono-1,5-lactone + NADH + H+ (R08544, EC 1.1.1.359). Catalysed by aldose 1-dehydrogenase [NAD(P)+]: SacN8_05250.
- Lactose => alpha-D-Glucose + D-Galactose. Lactose + H2O <=> alpha-D-Glucose + D-Galactose (R01678, EC 3.2.1.23). Catalysed by beta-galactosidase: SacN8_09030.
- Galactan => D-Galactose. Galactan + H2O <=> D-Galactose + Galactan (R01105, EC 3.2.1.23). Catalysed by beta-galactosidase: SacN8_09030.
- Sucrose => D-Glucose + D-Fructose. Sucrose + H2O <=> D-Fructose + D-Glucose (R00801, EC 3.2.1.20). Catalysed by alpha-glucosidase: SacN8_05655.
- D-Glucose 1-phosphate <=> alpha-D-Glucose 6-phosphate (R00959, EC 5.4.2.2). Catalysed by phosphomannomutase / phosphoglucomutase: SacN8_03910.
- 2-Dehydro-3-deoxy-D-galactonate => D-Glyceraldehyde. 2-Dehydro-3-deoxy-D-galactonate <=> Pyruvate + D-Glyceraldehyde (R10616, EC 4.1.2.55). Catalysed by 2-dehydro-3-deoxy-phosphogluconate/2-dehydro-3-deoxy-6-phosphogalactonate aldolase: SacN8_01090.

## Modules complete in this genome
- Non-phosphorylative Entner-Doudoroff pathway, gluconate/galactonate => glycerate (M00309)
- Semi-phosphorylative Entner-Doudoroff pathway, gluconate/galactonate => glycerate-3P (M00633)
